# Cardiolipin Biosynthesis CL(16:1(9Z)/20:5(5Z,8Z,11Z,14Z,17Z)/22:6(4Z,7Z,10Z,13Z,16Z,19Z)/18:4(6Z,9Z,12Z,15Z)) (SMP0211338)

Organism: Homo sapiens
Category: Metabolic

## Summary
Cardiolipin (CL) is an important component of the inner mitochondrial membrane where it constitutes about 20% of the total lipid composition. It is essential for the optimal function of numerous enzymes that are involved in mitochondrial energy metabolism (Wikipedia). Cardiolipin biosynthesis occurs mainly in the mitochondria, but there also exists an alternative synthesis route for CDP-diacylglycerol that takes place in the endoplasmic reticulum. This second route may supplement this pathway. All membrane-localized enzymes are coloured dark green in the image. First, dihydroxyacetone phosphate (or glycerone phosphate) from glycolysis is used by the cytosolic enzyme glycerol-3-phosphate dehydrogenase [NAD(+)] to synthesize sn-glycerol 3-phosphate. Second, the mitochondrial outer membrane enzyme glycerol-3-phosphate acyltransferase esterifies an acyl-group to the sn-1 position of sn-glycerol 3-phosphate to form 1-acyl-sn-glycerol 3-phosphate (lysophosphatidic acid or LPA). Third, the enzyme 1-acyl-sn-glycerol-3-phosphate acyltransferase converts LPA into phosphatidic acid (PA or 1,2-diacyl-sn-glycerol 3-phosphate) by esterifying an acyl-group to the sn-2 position of the glycerol backbone. PA is then transferred to the inner mitochondrial membrane to continue cardiolipin synthesis. Fourth, magnesium-dependent phosphatidate cytidylyltransferase catalyzes the conversion of PA into CDP-diacylglycerol. Fifth, CDP-diacylglycerol--glycerol-3-phosphate 3-phosphatidyltransferase synthesizes phosphatidylglycerophosphate (PGP). Sixth, phosphatidylglycerophosphatase and protein-tyrosine phosphatase dephosphorylates PGP to form phosphatidylglycerol (PG). Last, cardiolipin synthase catalyzes the synthesis of cardiolipin by transferring a phosphatidyl group from a second CDP-diacylglycerol to PG. It requires a divalent metal cation cofactor.

## Reactions among these elements
1. Dihydroxyacetone phosphate + NADH => Glycerol 3-phosphate + NAD; catalyst: Glycerol-3-phosphate dehydrogenase [NAD(+)], cytoplasmic (GPD1)
2. CDP-DG(16:1(9Z)/20:5(5Z,8Z,11Z,14Z,17Z)) + Glycerol 3-phosphate => PGP(16:1(9Z)/20:5(5Z,8Z,11Z,14Z,17Z)) + Cytidine monophosphate; catalyst: CDP-diacylglycerol--glycerol-3-phosphate 3-phosphatidyltransferase, mitochondrial
3. LysoPA(16:1(9Z)/0:0) + Eicosapentaenoyl-CoA => Coenzyme A + PA(16:1(9Z)/20:5(5Z,8Z,11Z,14Z,17Z)); catalyst: 1-Acyl-sn-glycerol-3-phosphate acyltransferase epsilon

## Proteins
Glycerol-3-phosphate dehydrogenase [NAD(+)], cytoplasmic (GPD1, P21695); 1-Acyl-sn-glycerol-3-phosphate acyltransferase epsilon (AGPAT5, Q9NUQ2); Phosphatidate cytidylyltransferase 2 (CDS2, O95674); CDP-diacylglycerol--glycerol-3-phosphate 3-phosphatidyltransferase, mitochondrial (PGS1, Q32NB8); Phosphatidylglycerophosphatase and protein-tyrosine phosphatase 1 (PTPMT1, Q8WUK0); Cardiolipin synthase (CRLS1, Q9UJA2); Glycerol-3-phosphate acyltransferase

## Genes in the diagram
GPAM

## Metabolites
CDP-DG(16:1(9Z)/20:5(5Z,8Z,11Z,14Z,17Z)); Coenzyme A; Cytidine monophosphate; Cytidine triphosphate; Dihydroxyacetone phosphate; Eicosapentaenoyl-CoA; Glycerol 3-phosphate; Hydrogen Ion; LysoPA(16:1(9Z)/0:0); NAD; NADH; PA(16:1(9Z)/20:5(5Z,8Z,11Z,14Z,17Z)); PG(16:0/16:0); PGP(16:1(9Z)/20:5(5Z,8Z,11Z,14Z,17Z)); Phosphate; Pyrophosphate; Water

## References
PMID 16678169, PMID 21173190, PMID 22409430, PMID 18238778, PMID 16460752, PMID 24549054, PMID 7772607, PMID 14702039, PMID 17974005